One subsystem of Escherichia coli str. K-12 substr. MG1655 (cgj-tang/MAMBO_MCMC_run), a genome-scale metabolic model of Escherichia coli: 24 reactions and 37 genes.
The model file names no subsystems; reactions are grouped by the subsystem or pathway that their identifiers have in BiGG, VMH, KEGG or MetaCyc, so a group may be only a fragment of its pathway.

- H2O + Salicin 6-phosphate → 2-(Hydroxymethyl)phenol + D-Glucose 6-phosphate in the cytosol. 6-phospho-beta-glucosidase (EC 3.2.1.86), encoded by 0000000.0.peg.2996 [g29] or 0000000.0.peg.3844 [g30].
- D-Glucose 6-phosphate ⇌ D-Fructose 6-phosphate in the cytosol. glucose-6-phosphate isomerase (EC 5.3.1.9), encoded by 511145.12.peg.4138 [g859].
- beta-D-glucose 6-phosphate ⇌ D-Fructose 6-phosphate in the cytosol. beta-D-Glucose 6-phosphate ketol-isomerase (EC 5.3.1.9), encoded by 0000000.0.peg.4138 [g480].
- ATP + D-Fructose 6-phosphate → ADP + D-Fructose 1,6-bisphosphate + H+ in the cytosol. phosphofructokinase (EC 2.7.1.11), encoded by 511145.12.peg.1794 [g850] or 511145.12.peg.4032 [g851].
- D-Fructose 1,6-bisphosphate ⇌ Dihydroxyacetone phosphate + Glyceraldehyde 3-phosphate in the cytosol. fructose-bisphosphate aldolase (EC 4.1.2.13), encoded by 511145.12.peg.2174 [g404] or 511145.12.peg.3020 [g405].
- Dihydroxyacetone phosphate ⇌ Glyceraldehyde 3-phosphate in the cytosol. triose-phosphate isomerase (EC 5.3.1.1), encoded by 511145.12.peg.4036 [g1071].
- Glyceraldehyde 3-phosphate + NAD+ + phosphate ⇌ 3-Phospho-D-glyceroyl phosphate + H+ + NADH in the cytosol. glyceraldehyde-3-phosphate dehydrogenase (EC 1.2.1.12), encoded by (511145.12.peg.1479 [g502] and 511145.12.peg.1480 [g503] and 511145.12.peg.1481 [g504]) or 511145.12.peg.1852 [g505].
- 3-Phospho-D-glyceroyl phosphate + H2O → 3-Phospho-D-glycerate + H+ + phosphate in the cytosol. acylphosphatase (EC 3.6.1.7), encoded by 0000000.0.peg.1003 [g85].
- 3-Phospho-D-glycerate + ATP ⇌ 3-Phospho-D-glyceroyl phosphate + ADP in the cytosol. phosphoglycerate kinase (EC 2.7.2.3), encoded by 511145.12.peg.3021 [g860].
- D-Glycerate 2-phosphate ⇌ 3-Phospho-D-glycerate in the cytosol. phosphoglycerate mutase (EC 5.4.2.1), encoded by 511145.12.peg.3732 [g862] or 511145.12.peg.4544 [g863] or 511145.12.peg.780 [g864].
- D-Fructose 1,6-bisphosphate + H2O → D-Fructose 6-phosphate + phosphate in the cytosol. fructose-bisphosphatase (EC 3.1.3.11), encoded by 511145.12.peg.3025 [g408] or 511145.12.peg.4042 [g409] or 511145.12.peg.4363 [g410].
- Arbutin 6-phosphate + H2O → beta-D-glucose 6-phosphate + Hydroquinone in the cytosol. Arbutin 6-phosphate glucohydrolase (EC 3.2.1.86), encoded by 0000000.0.peg.2808 [g31] or 0000000.0.peg.2996 [g29] or 0000000.0.peg.3844 [g30].
- beta D-Glucose 1-phosphate ⇌ beta-D-glucose 6-phosphate in the cytosol. phosphoglucomutase (EC 5.4.2.2), encoded by 0000000.0.peg.1373 [g866].
- D-Glycerate 2-phosphate ⇌ H2O + Phosphoenolpyruvate in the cytosol. enolase (EC 4.2.1.11), encoded by 511145.12.peg.2879 [g395].
- ADP + H+ + Phosphoenolpyruvate → ATP + pyruvate in the cytosol. pyruvate kinase (EC 3.4.2.1), encoded by 0000000.0.peg.1747 [g936] or 0000000.0.peg.1933 [g937].
- (S)-lactate + NAD+ ⇌ H+ + NADH + pyruvate in the cytosol. L-lactate dehydrogenase (EC 1.1.1.27), encoded by 0000000.0.peg.3724 [g692].
- ATP + H2O + pyruvate → AMP + 2 H+ + Phosphoenolpyruvate + phosphate in the cytosol. phosphoenolpyruvate synthase (EC 2.7.9.2), encoded by 0000000.0.peg.1773 [g901].
- D-Glucose 1-phosphate + H2O ⇌ D-glucose + phosphate in the cytosol. Glucose-1-phosphatase (EC 3.1.3.10), encoded by 0000000.0.peg.1038 [g464].
- beta D-glucose ⇌ D-glucose in the cytosol. aldose 1-epimerase (glucose), reversible (EC 5.1.3.3), encoded by 0000000.0.peg.782 [g488].
- ATP + D-glucose → ADP + D-Glucose 6-phosphate + H+ in the cytosol. hexokinase (D-glucose:ATP) (EC 1.1.1.35), encoded by 511145.12.peg.2486 [g613].
- Dihydrolipolprotein + NAD+ → H+ + Lipoylprotein + NADH in the cytosol. glycine-cleavage complex (EC 1.8.1.4), encoded by 0000000.0.peg.118 [g513] or (0000000.0.peg.2998 [g510] and 0000000.0.peg.2999 [g511]).
- ATP + D-Glucose 1-phosphate + H+ → ADP alpha-D-glucoside(2-) + Diphosphate in the cytosol. glucose-1-phosphate adenylyltransferase (EC 2.7.7.27), encoded by 0000000.0.peg.3527 [g535].
- ATP + beta D-glucose → ADP + beta-D-glucose 6-phosphate + H+ in the cytosol. ATPD-glucose 6-phosphotransferase (EC 2.7.1.1), encoded by 0000000.0.peg.2486 [g615].
- dihydrolipoamide + NAD+ → H+ + lipoamide + NADH in the cytosol. pyruvate dehydrogenase (dihydrolipoamide dehydrogenase) (EC 1.8.1.4), encoded by 0000000.0.peg.118 [g513] or 0000000.0.peg.118 [g513] or 0000000.0.peg.311 [g843].

Genes: 0000000.0.peg.2996, 0000000.0.peg.3844, 0000000.0.peg.2808, 0000000.0.peg.1003, 511145.12.peg.2879, 511145.12.peg.2174, 511145.12.peg.3020, 511145.12.peg.3025, 511145.12.peg.4042, 511145.12.peg.4363, 0000000.0.peg.1038, 0000000.0.peg.4138, 0000000.0.peg.782, 511145.12.peg.1479, 511145.12.peg.1480, 511145.12.peg.1481, 511145.12.peg.1852, 0000000.0.peg.118, 0000000.0.peg.2998, 0000000.0.peg.2999, 0000000.0.peg.3527, 511145.12.peg.2486, 0000000.0.peg.2486, 0000000.0.peg.3724, 0000000.0.peg.311, 511145.12.peg.1794, 511145.12.peg.4032, 511145.12.peg.4138, 511145.12.peg.3021, 511145.12.peg.3732, 511145.12.peg.4544, 511145.12.peg.780, 0000000.0.peg.1373, 0000000.0.peg.1773, 0000000.0.peg.1747, 0000000.0.peg.1933, 511145.12.peg.4036

Subsystem: Glycolysis / Gluconeogenesis